AGORA2 Bacteroides xylanisolvens SD CC 1b: Vitamin B12 metabolism
Organism: Bacteroides xylanisolvens SD CC 1b
3 reactions and 2 genes.

- ATP + Cobinamide + H+ <-> Adenosyl cobinamide + triphosphate(5-) in the cytosol. Cobinamide adenyltransferase (EC 2.5.1.17), encoded by 702447.3.peg.219.
- ATP + Cob(I)alamin + H+ <-> Adenosylcobalamin + triphosphate(5-) in the cytosol. cob(I)alamin adenosyltransferase (EC 2.5.1.17), encoded by 702447.3.peg.219.
- ATP + Cob(I)yrinate a,c diamide + H+ -> Adenosyl cobyrinate diamide + triphosphate(5-) in the cytosol. cob(I)yrinic acid a,c-diamide adenosyltransferase (EC 2.5.1.17), encoded by 702447.3.219_31.peg.